1891207.3 (emmamglass/ProbioticsAndWomensHealth): Galactose metabolism
Organism: Thaumasiovibrio subtropicus
14 reactions and 25 genes.
The model file names no subsystems; reactions are grouped by the subsystem or pathway that their identifiers have in BiGG, VMH, KEGG or MetaCyc, so a group may be only a fragment of its pathway.
Gene identifiers with a prefix, such as saly:E8E00_11015, appear to be sequence matches in KEGG and can belong to other species.

1. Protein-N(pai)-phosphohistidine:N-Acetyl-D-galactosamine N(pai)-phosphotransferase, EC 2.7.1.69
   N-Acetyl-beta-D-galactosamine + Protein N-pros-phosphohistidine ⇌ N-Acetyl-D-galactosamine 6-phosphate + Protein histidine  (cytosol)
   Genes: saly:E8E00_11015 or saly:E8E00_11020 or mthi:C7M52_03972 or saly:E8E00_11025

2. N-Acetyl-D-galactosamine 6-phosphate amidohydrolase, EC 3.5.1.25
   N-Acetyl-D-galactosamine 6-phosphate + H2O ⇌ D-Galactosamine 6-phosphate + Acetate  (cytosol)
   Genes: saly:E8E00_11010

3. Protein-N(Pai)-Phosphohistidine:D-Galactosamine N(Pai)-Phosphotransferase, EC 2.7.1.69
   D-Chondrosamine + Protein N-pros-phosphohistidine ⇌ D-Galactosamine 6-phosphate + Protein histidine  (cytosol)
   Genes: saly:E8E00_11015

4. Protein-N(pai)-phosphohistidine:sugar N(pai)-phosphotransferase, EC 2.7.1.69
   beta-Lactose + Protein N-pros-phosphohistidine ⇌ Lactose-6-phosphate + Protein histidine  (cytosol)
   Genes: ssui:T15_0916 or avs:AWM76_08810 or mpx:MPD5_1714

5. CTP:D-Tagatose 6-phosphate 1-phosphotransferase, EC 2.7.1.11
   D-Tagatose 6-phosphate + CTP ⇌ CDP + H+ + D-Tagatose 1,6-biphosphate  (cytosol)
   Genes: ppr:PBPRA0234

6. D-Tagatose 1,6-Bisphosphate D-Glyceraldehyde-3-Phosphate-Lyase (Glycerone-Phosphate-Forming), EC 4.1.2.40
   D-Tagatose 1,6-biphosphate ⇌ Glycerone-phosphate + Glyceraldehyde3-phosphate  (cytosol)
   Genes: pgb:H744_2c1770 or saly:E8E00_11005 or cazo:G3A45_10040 or sus:Acid_1436

7. ITP:D-Tagatose 6-phosphate 1-phosphotransferase, EC 2.7.1.11
   ITP + D-Tagatose 6-phosphate ⇌ IDP + H+ + D-Tagatose 1,6-biphosphate  (cytosol)
   Genes: ppr:PBPRA0234

8. UTP:D-Tagatose 6-phosphate 1-phosphotransferase, EC 2.7.1.11
   UTP + D-Tagatose 6-phosphate ⇌ UDP + H+ + D-Tagatose 1,6-biphosphate  (cytosol)
   Genes: ppr:PBPRA0234

9. ATP:D-tagatose-6-phosphate 1-phosphotransferase, EC 2.7.1.11, 2.7.1.144, 2.7.1.56
   ATP + D-Tagatose 6-phosphate ⇌ ADP + H+ + D-Tagatose 1,6-biphosphate  (cytosol)
   Genes: ppr:PBPRA0234

10. Sucrose Alpha-Glucohydrolase, EC 3.2.1.10, 3.2.1.20, 3.2.1.26
   H2O + Sucrose ⇌ D-Fructose + ALPHA-D-GLUCOSE  (cytosol)
   Genes: ptu:PTUN_b0539

11. Galactose Oxidase, EC 1.1.3.9
   Galactose + H2O + O2 → D-Galactonate + H2O2 + H+  (cytosol)
   Genes: mbd:MEBOL_006748

12. 4-epimerase, EC 5.1.3.2
   UDP-glucose ⇌ UDP-galactose  (cytosol)
   Genes: vsh:BSZ05_05010 or spsw:Sps_03721 or pvo:PVOR_19054 or gai:IMCC3135_12255 or gho:AL542_16015 or vvm:VVMO6_04487 or amed:B224_4167

13. UDP-D-galactopyranose furanomutase, EC 5.4.99.9
   UDP-galactose ⇌ UDP-D-galacto-1,4-furanose  (cytosol)
   Genes: pva:Pvag_0462

14. UDPglucose:alpha-D-galactose-1-phosphate uridylyltransferase, EC 2.7.7.12
   D-Galactose 1-phosphate + UDP-glucose ⇌ UDP-galactose + Glucose-1-phosphate  (cytosol)
   Genes: vej:VEJY3_22626 or kok:KONIH1_08800

Genes: pgb:H744_2c1770, saly:E8E00_11005, cazo:G3A45_10040, sus:Acid_1436, saly:E8E00_11015, saly:E8E00_11020, mthi:C7M52_03972, saly:E8E00_11025, ssui:T15_0916, avs:AWM76_08810, mpx:MPD5_1714, ppr:PBPRA0234, ptu:PTUN_b0539, mbd:MEBOL_006748, pva:Pvag_0462, vsh:BSZ05_05010, spsw:Sps_03721, pvo:PVOR_19054, gai:IMCC3135_12255, gho:AL542_16015, vvm:VVMO6_04487, amed:B224_4167, saly:E8E00_11010, vej:VEJY3_22626, kok:KONIH1_08800